Pathway: Microbial metabolism in diverse environments - Tardiphaga robiniae (part 1 of 3)
KEGG pathway trb01120
Organism: Tardiphaga robiniae (Prokaryotes > Bacteria > Alphaproteobacteria > Tardiphaga)
Derived from the reference map by orthology, which does not show that the pathway is active here.
Class: Pathway map

## Reductive pentose phosphate cycle (Calvin cycle) (module M00165, complete in this genome)
1) CO2 + D-Ribulose 1,5-bisphosphate <=> 3-Phospho-D-glycerate. D-Ribulose 1,5-bisphosphate + CO2 + H2O <=> 2 3-Phospho-D-glycerate (R00024, EC 4.1.1.39). Catalysed by ribulose-bisphosphate carboxylase large chain: HB776_18600; ribulose-bisphosphate carboxylase small chain: HB776_18595.
2) 3-Phospho-D-glycerate <=> 3-Phospho-D-glyceroyl phosphate. ATP + 3-Phospho-D-glycerate <=> ADP + 3-Phospho-D-glyceroyl phosphate (R01512, EC 2.7.2.3). Catalysed by phosphoglycerate kinase: HB776_15670.
3) 3-Phospho-D-glyceroyl phosphate <=> D-Glyceraldehyde 3-phosphate. D-Glyceraldehyde 3-phosphate + Orthophosphate + NAD+ <=> 3-Phospho-D-glyceroyl phosphate + NADH + H+ (R01061, EC 1.2.1.12). Catalysed by glyceraldehyde 3-phosphate dehydrogenase (phosphorylating): gap (HB776_15665).
4) D-Glyceraldehyde 3-phosphate <=> Glycerone phosphate (R01015, EC 5.3.1.1). Catalysed by triosephosphate isomerase (TIM): HB776_06730.
5) D-Glyceraldehyde 3-phosphate + Glycerone phosphate <=> D-Fructose 1,6-bisphosphate. D-Fructose 1,6-bisphosphate <=> Glycerone phosphate + D-Glyceraldehyde 3-phosphate (R01068, EC 4.1.2.13). Catalysed by fructose-bisphosphate aldolase, class I: HB776_15685; fructose-bisphosphate aldolase, class II: HB776_15680, HB776_18605.
6) D-Fructose 1,6-bisphosphate <=> D-Fructose 6-phosphate. D-Fructose 1,6-bisphosphate + H2O <=> D-Fructose 6-phosphate + Orthophosphate (R00762, EC 3.1.3.11). Catalysed by fructose-1,6-bisphosphatase I: HB776_18620, HB776_19155; fructose-1,6-bisphosphatase II / sedoheptulose-1,7-bisphosphatase: glpX (HB776_08625).
7) D-Fructose 6-phosphate + D-Glyceraldehyde 3-phosphate <=> D-Erythrose 4-phosphate + D-Xylulose 5-phosphate (R01067, EC 2.2.1.1). Catalysed by transketolase: HB776_00015, HB776_00020, HB776_03170, HB776_03175, tkt (HB776_15660), HB776_17835, HB776_17840, tkt (HB776_18610).
8) D-Erythrose 4-phosphate + Glycerone phosphate <=> Sedoheptulose 1,7-bisphosphate. Sedoheptulose 1,7-bisphosphate <=> Glycerone phosphate + D-Erythrose 4-phosphate (R01829, EC 4.1.2.13). Catalysed by fructose-bisphosphate aldolase, class I: HB776_15685; fructose-bisphosphate aldolase, class II: HB776_15680, HB776_18605.
9) From the product of step 7: D-Erythrose 4-phosphate + D-Fructose 6-phosphate <=> Sedoheptulose 7-phosphate + D-Glyceraldehyde 3-phosphate. Sedoheptulose 7-phosphate + D-Glyceraldehyde 3-phosphate <=> D-Erythrose 4-phosphate + D-Fructose 6-phosphate (R08575, EC 2.2.1.2). Catalysed by transaldolase / glucose-6-phosphate isomerase: HB776_01510.
10) From the product of step 8: Sedoheptulose 1,7-bisphosphate <=> Sedoheptulose 7-phosphate. Sedoheptulose 1,7-bisphosphate + H2O <=> Sedoheptulose 7-phosphate + Orthophosphate (R01845, EC 3.1.3.11, 3.1.3.37). Catalysed by fructose-1,6-bisphosphatase II / sedoheptulose-1,7-bisphosphatase: glpX.
11) Sedoheptulose 7-phosphate + D-Glyceraldehyde 3-phosphate <=> D-Ribose 5-phosphate + D-Xylulose 5-phosphate (R01641, EC 2.2.1.1). Catalysed by transketolase: HB776_00015, HB776_00020, HB776_03170, HB776_03175, tkt, HB776_17835, HB776_17840.
12) D-Ribose 5-phosphate <=> D-Ribulose 5-phosphate (R01056, EC 5.3.1.6). Catalysed by ribose 5-phosphate isomerase A: rpiA (HB776_04970); ribose 5-phosphate isomerase B: rpiB (HB776_10785).
13) From the product of step 11: D-Xylulose 5-phosphate <=> D-Ribulose 5-phosphate. D-Ribulose 5-phosphate <=> D-Xylulose 5-phosphate (R01529, EC 5.1.3.1). Catalysed by ribulose-phosphate 3-epimerase: HB776_13370.
14) D-Ribulose 5-phosphate <=> D-Ribulose 1,5-bisphosphate. ATP + D-Ribulose 5-phosphate <=> ADP + D-Ribulose 1,5-bisphosphate (R01523, EC 2.7.1.19). Catalysed by phosphoribulokinase: HB776_18615.

## Pentose phosphate pathway (Pentose phosphate cycle) (module M00004, complete in this genome)
1) beta-D-Glucose 6-phosphate <=> D-Glucono-1,5-lactone 6-phosphate. beta-D-Glucose 6-phosphate + NADP+ <=> D-Glucono-1,5-lactone 6-phosphate + NADPH + H+ (R02736, EC 1.1.1.363, 1.1.1.49). Catalysed by glucose-6-phosphate 1-dehydrogenase: HB776_01500. Alternatively: beta-D-Glucose 6-phosphate + NAD+ <=> D-Glucono-1,5-lactone 6-phosphate + NADH + H+ (R10907, EC 1.1.1.363). Catalysed by glucose-6-phosphate 1-dehydrogenase: HB776_01500.
2) D-Glucono-1,5-lactone 6-phosphate <=> 6-Phospho-D-gluconate. D-Glucono-1,5-lactone 6-phosphate + H2O <=> 6-Phospho-D-gluconate (R02035, EC 3.1.1.31). Catalysed by 6-phosphogluconolactonase: pgl (HB776_01495); 6-phosphogluconolactonase: HB776_28985.
3) 6-Phospho-D-gluconate <=> D-Ribulose 5-phosphate. 6-Phospho-D-gluconate + NADP+ <=> D-Ribulose 5-phosphate + CO2 + NADPH + H+ (R01528, EC 1.1.1.44). Catalysed by 6-phosphogluconate dehydrogenase: gnd (HB776_01505). Alternatively: 6-Phospho-D-gluconate + NAD+ <=> D-Ribulose 5-phosphate + CO2 + NADH + H+ (R10221, EC 1.1.1.343). Catalysed by 6-phosphogluconate dehydrogenase: gnd.
4) D-Ribulose 5-phosphate <=> D-Xylulose 5-phosphate. Reaction R01529 (HB776_13370), as in step 13 of module M00165.
5) From the product of step 3: D-Ribulose 5-phosphate <=> D-Ribose 5-phosphate. Reaction R01056 (rpiA, rpiB), as in step 12 of module M00165.
6) D-Ribose 5-phosphate + D-Xylulose 5-phosphate <=> Sedoheptulose 7-phosphate + D-Glyceraldehyde 3-phosphate. Reaction R01641 (HB776_00015, HB776_00020, HB776_03170, HB776_03175, tkt, HB776_17835, HB776_17840), as in step 11 of module M00165.
7) Sedoheptulose 7-phosphate + D-Glyceraldehyde 3-phosphate <=> D-Erythrose 4-phosphate + D-Fructose 6-phosphate. Reaction R08575 (HB776_01510), as in step 9 of module M00165.
8) D-Erythrose 4-phosphate + D-Xylulose 5-phosphate <=> D-Fructose 6-phosphate + D-Glyceraldehyde 3-phosphate. Reaction R01067 (HB776_00015, HB776_00020, HB776_03170, HB776_03175, tkt, HB776_17835, HB776_17840), as in step 7 of module M00165.
9) D-Fructose 6-phosphate <=> alpha-D-Glucose 6-phosphate. alpha-D-Glucose 6-phosphate <=> D-Fructose 6-phosphate (R13199, EC 5.3.1.9). Catalysed by transaldolase / glucose-6-phosphate isomerase: HB776_01510.
10) alpha-D-Glucose 6-phosphate <=> beta-D-Glucose 6-phosphate (R02739, EC 5.3.1.9). Catalysed by transaldolase / glucose-6-phosphate isomerase: HB776_01510.

## Assimilatory nitrate reduction, nitrate => ammonia (module M00531, complete in this genome)
1) Nitrate <=> Nitrite. Nitrite + Acceptor + H2O <=> Nitrate + Reduced acceptor (R00798, EC 1.7.99.-). Catalysed by assimilatory nitrate reductase catalytic subunit: HB776_14780; nitrate reductase (cytochrome): napA (HB776_07700); nitrate reductase (cytochrome), electron transfer subunit: HB776_07705.
2) Nitrite <=> Ammonia. Ammonia + 2 H2O + 6 Oxidized ferredoxin <=> Nitrite + 6 Reduced ferredoxin + 6 H+ (R00790, EC 1.7.7.1). Catalysed by ferredoxin-nitrite reductase: HB776_07390. Alternatively: Ammonia + 3 NAD+ + 2 H2O <=> Nitrite + 3 NADH + 3 H+ (R00787, EC 1.7.1.4). Catalysed by nitrite reductase [NAD(P)H] small subunit: nirD (HB776_20470); nitrite reductase [NAD(P)H] large subunit: HB776_14785, HB776_20465. Alternatively: Ammonia + 3 NADP+ + 2 H2O <=> Nitrite + 3 NADPH + 3 H+ (R00789, EC 1.7.1.4). Catalysed by nitrite reductase [NAD(P)H] small subunit: nirD; nitrite reductase [NAD(P)H] large subunit: HB776_14785, HB776_20465.

## Catechol ortho-cleavage, catechol => 3-oxoadipate (module M00568, complete in this genome)
1) Catechol <=> cis,cis-Muconate. Catechol + Oxygen <=> cis,cis-Muconate (R00817, EC 1.13.11.1). Catalysed by catechol 1,2-dioxygenase: HB776_18115.
2) cis,cis-Muconate <=> (S)-5-Oxo-2,5-dihydrofuran-2-acetate (R06989, EC 5.5.1.1). Catalysed by muconate cycloisomerase: HB776_13510.
3) (S)-5-Oxo-2,5-dihydrofuran-2-acetate <=> 2-Oxo-2,3-dihydrofuran-5-acetate (R06990, EC 5.3.3.4). Catalysed by muconolactone D-isomerase: catC (HB776_13505).
4) 2-Oxo-2,3-dihydrofuran-5-acetate <=> 3-Oxoadipate. 2-Oxo-2,3-dihydrofuran-5-acetate + H2O <=> 3-Oxoadipate (R02991, EC 3.1.1.24). Catalysed by 3-oxoadipate enol-lactonase: HB776_01625.

## CAM (Crassulacean acid metabolism), dark (module M00168, complete in this genome)
1) Phosphoenolpyruvate + CO2 <=> Oxaloacetate. Orthophosphate + Oxaloacetate <=> H2O + Phosphoenolpyruvate + CO2 (R00345, EC 4.1.1.31). Catalysed by phosphoenolpyruvate carboxylase: ppc (HB776_14005).
2) Oxaloacetate <=> (S)-Malate. (S)-Malate + NAD+ <=> Oxaloacetate + NADH + H+ (R00342, EC 1.1.1.37). Catalysed by malate dehydrogenase: mdh (HB776_23585).

## CAM (Crassulacean acid metabolism), light (module M00169, complete in this genome)
1) (S)-Malate <=> Pyruvate + CO2. (S)-Malate + NADP+ <=> Pyruvate + CO2 + NADPH + H+ (R00216, EC 1.1.1.40). Catalysed by malate dehydrogenase (oxaloacetate-decarboxylating)(NADP+): HB776_10070.
2) Pyruvate <=> Phosphoenolpyruvate. ATP + Pyruvate + Orthophosphate <=> AMP + Phosphoenolpyruvate + Diphosphate (R00206, EC 2.7.9.1). Catalysed by pyruvate, orthophosphate dikinase: HB776_28405.

## Reductive citrate cycle (Arnon-Buchanan cycle) (module M00173, partly present)
1) Acetyl-CoA <=> Pyruvate. Reaction R01196 or R10866. No gene is listed for this step.
2) Pyruvate <=> Phosphoenolpyruvate. Reaction R00206 (HB776_28405), as in step 2 of module M00169.
3) Phosphoenolpyruvate <=> Oxaloacetate. Reaction R00345 (ppc), as in step 1 of module M00168.
4) Oxaloacetate <=> (S)-Malate. Reaction R00342 (mdh), as in step 2 of module M00168.
5) (S)-Malate <=> Fumarate. (S)-Malate <=> Fumarate + H2O (R01082, EC 4.2.1.2). Catalysed by fumarate hydratase, class I: HB776_14260; fumarate hydratase, class II: fumC (HB776_02320), HB776_08585.
6) Fumarate <=> Succinate. Quinone + Succinate <=> Hydroquinone + Fumarate (R02164, EC 1.3.5.1). Catalysed by succinate dehydrogenase flavoprotein subunit: HB776_25110; succinate dehydrogenase iron-sulfur subunit: HB776_25115; succinate dehydrogenase cytochrome b subunit: sdhC (HB776_25100); succinate dehydrogenase membrane anchor subunit: sdhD (HB776_25105). Alternatively: Succinate + NAD+ <=> Fumarate + NADH + H+ (R00402, EC 1.3.1.6). Catalysed by NADH-dependent fumarate reductase subunit B: HB776_21850.
7) Succinate <=> Succinyl-CoA. ATP + Succinate + CoA <=> ADP + Orthophosphate + Succinyl-CoA (R00405, EC 6.2.1.5). Catalysed by succinyl-CoA synthetase alpha subunit: sucD (HB776_23595); succinyl-CoA synthetase beta subunit: sucC (HB776_23590).
8) Succinyl-CoA <=> 2-Oxoglutarate. Reaction R01197. No gene is listed for this step.
9) 2-Oxoglutarate <=> Isocitrate. Isocitrate + NADP+ <=> 2-Oxoglutarate + CO2 + NADPH + H+ (R00267, EC 1.1.1.42). Catalysed by isocitrate dehydrogenase: HB776_13665.
10) Isocitrate <=> cis-Aconitate. Isocitrate <=> cis-Aconitate + H2O (R01900, EC 4.2.1.3). Catalysed by aconitate hydratase 2 / 2-methylisocitrate dehydratase: HB776_10765; aconitate hydratase A / 2-methylisocitrate dehydratase: acnA (HB776_23535).
11) cis-Aconitate <=> Citrate. Citrate <=> cis-Aconitate + H2O (R01325, EC 4.2.1.3). Catalysed by aconitate hydratase 2 / 2-methylisocitrate dehydratase: HB776_10765; aconitate hydratase A / 2-methylisocitrate dehydratase: acnA.
12) Citrate <=> (3S)-Citryl-CoA. Reaction R01322. No gene is listed for this step.
13) (3S)-Citryl-CoA <=> Oxaloacetate + Acetyl-CoA. Reaction R00354. No gene is listed for this step.

## Phenylacetate degradation, phenylaxetate => acetyl-CoA/succinyl-CoA (module M00878, partly present)
1) Phenylacetic acid <=> Phenylacetyl-CoA. ATP + Phenylacetic acid + CoA <=> AMP + Diphosphate + Phenylacetyl-CoA (R02539, EC 6.2.1.30). Catalysed by phenylacetate-CoA ligase: paaF (HB776_16555).
2) Phenylacetyl-CoA <=> 2-(1,2-Epoxy-1,2-dihydrophenyl)acetyl-CoA. Phenylacetyl-CoA + Oxygen + NADPH + H+ <=> 2-(1,2-Epoxy-1,2-dihydrophenyl)acetyl-CoA + H2O + NADP+ (R09838, EC 1.14.13.149). Catalysed by ring-1,2-phenylacetyl-CoA epoxidase subunit PaaA: paaA (HB776_16605); ring-1,2-phenylacetyl-CoA epoxidase subunit PaaB: paaB (HB776_16600); ring-1,2-phenylacetyl-CoA epoxidase subunit PaaC: paaC (HB776_16595); ring-1,2-phenylacetyl-CoA epoxidase subunit PaaD: paaJ (HB776_16590); ring-1,2-phenylacetyl-CoA epoxidase subunit PaaE: paaK (HB776_16585).
3) 2-(1,2-Epoxy-1,2-dihydrophenyl)acetyl-CoA <=> 2-Oxepin-2(3H)-ylideneacetyl-CoA (R09837, EC 5.3.3.18). Catalysed by 2-(1,2-epoxy-1,2-dihydrophenyl)acetyl-CoA isomerase: HB776_16545, HB776_21545, HB776_28730.
4) 2-Oxepin-2(3H)-ylideneacetyl-CoA <=> 3-Oxo-5,6-dehydrosuberyl-CoA semialdehyde. 2-Oxepin-2(3H)-ylideneacetyl-CoA + H2O <=> 3-Oxo-5,6-dehydrosuberyl-CoA semialdehyde (R09836, EC 3.3.2.12). Catalysed by oxepin-CoA hydrolase / 3-oxo-5,6-dehydrosuberyl-CoA semialdehyde dehydrogenase: paaZ (HB776_16565).
5) 3-Oxo-5,6-dehydrosuberyl-CoA semialdehyde <=> 3-Oxo-5,6-dehydrosuberyl-CoA. 3-Oxo-5,6-dehydrosuberyl-CoA semialdehyde + NADP+ + H2O <=> 3-Oxo-5,6-dehydrosuberyl-CoA + NADPH + H+ (R09820, EC 1.2.1.91). Catalysed by oxepin-CoA hydrolase / 3-oxo-5,6-dehydrosuberyl-CoA semialdehyde dehydrogenase: paaZ.
6) 3-Oxo-5,6-dehydrosuberyl-CoA <=> 5-Carboxy-2-pentenoyl-CoA. 3-Oxo-5,6-dehydrosuberyl-CoA + CoA <=> 5-Carboxy-2-pentenoyl-CoA + Acetyl-CoA (R09839, EC 2.3.1.223). Catalysed by 2-(1,2-epoxy-1,2-dihydrophenyl)acetyl-CoA isomerase: HB776_16545, HB776_21545, HB776_28730.
7) 5-Carboxy-2-pentenoyl-CoA <=> (3S)-3-Hydroxyadipyl-CoA. 5-Carboxy-2-pentenoyl-CoA + H2O <=> (3S)-3-Hydroxyadipyl-CoA (R06942, EC 4.2.1.17). Catalysed by enoyl-CoA hydratase: HB776_04080; 3-hydroxyacyl-CoA dehydrogenase / enoyl-CoA hydratase / 3-hydroxybutyryl-CoA epimerase: HB776_26505, HB776_27915.
8) (3S)-3-Hydroxyadipyl-CoA <=> 3-Oxoadipyl-CoA. (3S)-3-Hydroxyadipyl-CoA + NAD+ <=> 3-Oxoadipyl-CoA + NADH + H+ (R06941, EC 1.1.1.157, 1.1.1.35). Catalysed by 3-hydroxybutyryl-CoA dehydrogenase: HB776_01605, HB776_20720; 3-hydroxyacyl-CoA dehydrogenase / enoyl-CoA hydratase / 3-hydroxybutyryl-CoA epimerase: HB776_26505, HB776_27915.
9) 3-Oxoadipyl-CoA <=> Succinyl-CoA. Succinyl-CoA + Acetyl-CoA <=> CoA + 3-Oxoadipyl-CoA (R00829, EC 2.3.1.16, 2.3.1.174). Catalysed by acetyl-CoA acyltransferase: HB776_09600, HB776_16170, HB776_30710; 3-oxoadipyl-CoA thiolase: pcaF (HB776_27695).

## Formaldehyde assimilation, serine pathway (module M00346, partly present)
1) Glycine <=> L-Serine. 5,10-Methylenetetrahydrofolate + Glycine + H2O <=> Tetrahydrofolate + L-Serine (R00945, EC 2.1.2.1). Catalysed by glycine hydroxymethyltransferase: HB776_10910, HB776_25475.
2) L-Serine <=> Hydroxypyruvate. L-Serine + Glyoxylate <=> Hydroxypyruvate + Glycine (R00588, EC 2.6.1.45). Catalysed by alanine-glyoxylate transaminase / serine-glyoxylate transaminase / serine-pyruvate transaminase: HB776_02990, HB776_25990.
3) Hydroxypyruvate <=> D-Glycerate. D-Glycerate + NAD+ <=> Hydroxypyruvate + NADH + H+ (R01388, EC 1.1.1.26, 1.1.1.81). Catalysed by glyoxylate reductase: HB776_23455; glyoxylate/hydroxypyruvate reductase: HB776_00790, HB776_12260, HB776_13465, HB776_28945.
4) D-Glycerate <=> 2-Phospho-D-glycerate. D-Glycerate + ATP <=> 2-Phospho-D-glycerate + ADP (R08572, EC 2.7.1.165). Catalysed by glycerate 2-kinase: HB776_15990.
5) 2-Phospho-D-glycerate <=> Phosphoenolpyruvate. 2-Phospho-D-glycerate <=> Phosphoenolpyruvate + H2O (R00658, EC 4.2.1.11). Catalysed by enolase 1/2/3: eno (HB776_06795).
6) Phosphoenolpyruvate <=> Oxaloacetate. Reaction R00345 (ppc), as in step 1 of module M00168.
7) Oxaloacetate <=> (S)-Malate. Reaction R00342 (mdh), as in step 2 of module M00168.
8) (S)-Malate <=> L-Malyl-CoA. Reaction R01256. No gene is listed for this step.
9) L-Malyl-CoA <=> Glyoxylate. Reaction R00473. No gene is listed for this step.
10) Glyoxylate <=> Glycine. Reaction R00588 (HB776_02990, HB776_25990), as in step 2 of module M00346.

## Ethylmalonyl pathway (module M00373, partly present)
1) Acetyl-CoA <=> Acetoacetyl-CoA. 2 Acetyl-CoA <=> CoA + Acetoacetyl-CoA (R00238, EC 2.3.1.16, 2.3.1.9). Catalysed by acetyl-CoA C-acetyltransferase: HB776_05350, HB776_05730, HB776_06040, HB776_09600, HB776_16170, HB776_26500, HB776_26780, HB776_27745, HB776_27910, HB776_28710, HB776_30710.
2) Acetoacetyl-CoA <=> (R)-3-Hydroxybutanoyl-CoA. (R)-3-Hydroxybutanoyl-CoA + NADP+ <=> Acetoacetyl-CoA + NADPH + H+ (R01977, EC 1.1.1.36). Catalysed by acetoacetyl-CoA reductase: phbB (HB776_27750).
3) (R)-3-Hydroxybutanoyl-CoA <=> Crotonoyl-CoA. (R)-3-Hydroxybutanoyl-CoA <=> Crotonoyl-CoA + H2O (R03027, EC 4.2.1.55). Catalysed by 3-hydroxybutyryl-CoA dehydratase: HB776_19865.
4) Crotonoyl-CoA <=> (2S)-Ethylmalonyl-CoA. Reaction R09291. No gene is listed for this step.
5) (2S)-Ethylmalonyl-CoA <=> (2R)-Ethylmalonyl-CoA (R09979, EC 5.1.99.1). Catalysed by methylmalonyl-CoA/ethylmalonyl-CoA epimerase: mce (HB776_06495).
6) (2R)-Ethylmalonyl-CoA <=> (2S)-Methylsuccinyl-CoA. Reaction R09292. No gene is listed for this step.
7) (2S)-Methylsuccinyl-CoA <=> 2-Methylfumaryl-CoA. Reaction R09293. No gene is listed for this step.
8) 2-Methylfumaryl-CoA <=> L-erythro-3-Methylmalyl-CoA. Reaction R05076. No gene is listed for this step.
9) L-erythro-3-Methylmalyl-CoA <=> Propanoyl-CoA + Glyoxylate. Reaction R00934. No gene is listed for this step.
10) Glyoxylate <=> L-Malyl-CoA. Reaction R00473. No gene is listed for this step.
11) L-Malyl-CoA <=> (S)-Malate. Reaction R10612. No gene is listed for this step.
12) From the product of step 9: Propanoyl-CoA <=> (S)-Methylmalonyl-CoA. ATP + Propanoyl-CoA + HCO3- <=> ADP + Orthophosphate + (S)-Methylmalonyl-CoA (R01859, EC 6.4.1.3). Catalysed by propionyl-CoA carboxylase alpha subunit: HB776_05440; propionyl-CoA carboxylase beta subunit: HB776_11655.
13) (S)-Methylmalonyl-CoA <=> (R)-Methylmalonyl-CoA. (R)-Methylmalonyl-CoA <=> (S)-Methylmalonyl-CoA (R02765, EC 5.1.99.1). Catalysed by methylmalonyl-CoA/ethylmalonyl-CoA epimerase: mce.
14) (R)-Methylmalonyl-CoA <=> Succinyl-CoA (R00833, EC 5.4.99.2). Catalysed by methylmalonyl-CoA mutase: scpA (HB776_04180), HB776_04195.

## Assimilatory sulfate reduction, sulfate => H2S (module M00176, partly present)
1) Sulfate <=> Adenylyl sulfate. ATP + Sulfate <=> Diphosphate + Adenylyl sulfate (R00529, EC 2.7.7.4). Catalysed by bifunctional enzyme CysN/CysC: cysC (HB776_07385).
2) Adenylyl sulfate <=> 3'-Phosphoadenylyl sulfate. ATP + Adenylyl sulfate <=> ADP + 3'-Phosphoadenylyl sulfate (R00509, EC 2.7.1.25). Catalysed by bifunctional enzyme CysN/CysC: cysC.
3) 3'-Phosphoadenylyl sulfate <=> Sulfite. Thioredoxin + 3'-Phosphoadenylyl sulfate <=> Thioredoxin disulfide + Sulfite + Adenosine 3',5'-bisphosphate (R02021, EC 1.8.4.8). Catalysed by phosphoadenosine phosphosulfate reductase: HB776_07375.
4) Sulfite <=> Hydrogen sulfide. Hydrogen sulfide + 3 NADP+ + 3 H2O <=> Sulfite + 3 NADPH + 3 H+ (R00858, EC 1.8.1.2). Catalysed by sulfite reductase (NADPH) flavoprotein alpha-component: HB776_07395; sulfite reductase (NADPH) hemoprotein beta-component: HB776_15830.

## Semi-phosphorylative Entner-Doudoroff pathway, gluconate => glycerate-3P (module M00308, partly present)
1) D-Gluconic acid <=> 2-Dehydro-3-deoxy-D-gluconate. Reaction R01538. No gene is listed for this step.
2) 2-Dehydro-3-deoxy-D-gluconate <=> 2-Dehydro-3-deoxy-6-phospho-D-gluconate. ATP + 2-Dehydro-3-deoxy-D-gluconate <=> ADP + 2-Dehydro-3-deoxy-6-phospho-D-gluconate (R01541, EC 2.7.1.45). Catalysed by 2-dehydro-3-deoxygluconokinase: HB776_05340.
3) 2-Dehydro-3-deoxy-6-phospho-D-gluconate <=> D-Glyceraldehyde 3-phosphate + Pyruvate (R05605, EC 4.1.2.14). Catalysed by 2-dehydro-3-deoxyphosphogluconate aldolase / (4S)-4-hydroxy-2-oxoglutarate aldolase: eda (HB776_05345).
4) D-Glyceraldehyde 3-phosphate <=> 3-Phospho-D-glyceroyl phosphate. Reaction R01061 (gap), as in step 3 of module M00165.
5) 3-Phospho-D-glyceroyl phosphate <=> 3-Phospho-D-glycerate. Reaction R01512 (HB776_15670), as in step 2 of module M00165.

## Nicotinate degradation, nicotinate => fumarate (module M00622, partly present)
1) Nicotinate <=> 6-Hydroxynicotinate. Reaction R09473. No gene is listed for this step.
2) 6-Hydroxynicotinate <=> 2,5-Dihydroxypyridine. 6-Hydroxynicotinate + NADH + Oxygen + H+ <=> 2,5-Dihydroxypyridine + NAD+ + CO2 + H2O (R08764, EC 1.14.13.114). Catalysed by 6-hydroxynicotinate 3-monooxygenase: HB776_13840.
3) 2,5-Dihydroxypyridine <=> N-Formylmaleamic acid. 2,5-Dihydroxypyridine + Oxygen <=> N-Formylmaleamic acid (R09125, EC 1.13.11.9). Catalysed by 2,5-dihydroxypyridine 5,6-dioxygenase: HB776_11430.
4) N-Formylmaleamic acid <=> Maleamate. Reaction R09126. No gene is listed for this step.
5) Maleamate <=> Maleic acid. Reaction R03540. No gene is listed for this step.
6) Maleic acid <=> Fumarate (R01087, EC 5.2.1.1). Catalysed by maleate isomerase: HB776_00885.

## Dimethylsulfoniopropionate (DMSP) degradation, demethylation pathway, DMSP => methanethiol (module M00990, partly present)
1) S,S-Dimethyl-beta-propiothetin <=> 3-(Methylthio)propanoate. Reaction R10333. No gene is listed for this step.
2) 3-(Methylthio)propanoate <=> 3-(Methylthio)propanoyl-CoA. ATP + 3-(Methylthio)propanoate + CoA <=> AMP + Diphosphate + 3-(Methylthio)propanoyl-CoA (R10820, EC 6.2.1.44). Catalysed by 3-(methylthio)propionyl---CoA ligase: HB776_07635, HB776_16270.
3) 3-(Methylthio)propanoyl-CoA <=> 3-(Methylthio)acryloyl-CoA. 3-(Methylthio)propanoyl-CoA + Acceptor <=> 3-(Methylthio)acryloyl-CoA + Reduced acceptor (R11130, EC 1.3.99.41). Catalysed by 3-(methylsulfanyl)propanoyl-CoA dehydrogenase: HB776_18925, HB776_26495.
4) 3-(Methylthio)acryloyl-CoA <=> Methanethiol + Acetaldehyde. 3-(Methylthio)acryloyl-CoA + 2 H2O <=> Acetaldehyde + Methanethiol + CoA + CO2 (R10936, EC 4.2.1.155). Catalysed by (methylthio)acryloyl-CoA hydratase: HB776_16035.

## Further reactions
- Acetyl-CoA <=> Malonyl-CoA. ATP + Acetyl-CoA + HCO3- <=> ADP + Orthophosphate + Malonyl-CoA (R00742, EC 6.4.1.2). Catalysed by acetyl-CoA carboxylase, biotin carboxylase subunit: accC (HB776_09010); acetyl-CoA carboxylase carboxyl transferase subunit alpha: HB776_21695; acetyl-CoA carboxylase carboxyl transferase subunit beta: HB776_24735; acetyl-CoA carboxylase biotin carboxyl carrier protein: accB (HB776_09005).
- 3-Hydroxypropionyl-CoA <=> Propenoyl-CoA. 3-Hydroxypropionyl-CoA <=> Propenoyl-CoA + H2O (R03045, EC 4.2.1.17). Catalysed by enoyl-CoA hydratase: HB776_04080; 3-hydroxyacyl-CoA dehydrogenase / enoyl-CoA hydratase / 3-hydroxybutyryl-CoA epimerase: HB776_26505, HB776_27915.
- Propenoyl-CoA <=> Propanoyl-CoA. Propanoyl-CoA + NADP+ <=> Propenoyl-CoA + NADPH + H+ (R00919, EC 1.3.1.-). Catalysed by acrylyl-CoA reductase (NADPH): HB776_17540, HB776_28430, HB776_31385.
- 3-Methylfumaryl-CoA <=> (3S)-Citramalyl-CoA. 3-Methylfumaryl-CoA + H2O <=> (3S)-Citramalyl-CoA (R09282, EC 4.2.1.153). Catalysed by 3-methylfumaryl-CoA hydratase: HB776_15075.
- Crotonoyl-CoA <=> (S)-3-Hydroxybutanoyl-CoA. (S)-3-Hydroxybutanoyl-CoA <=> Crotonoyl-CoA + H2O (R03026, EC 4.2.1.17). Catalysed by enoyl-CoA hydratase: HB776_04080; 3-hydroxyacyl-CoA dehydrogenase / enoyl-CoA hydratase / 3-hydroxybutyryl-CoA epimerase: HB776_26505, HB776_27915.
- (S)-3-Hydroxybutanoyl-CoA <=> Acetoacetyl-CoA. (S)-3-Hydroxybutanoyl-CoA + NAD+ <=> Acetoacetyl-CoA + NADH + H+ (R01975, EC 1.1.1.35). Catalysed by 3-hydroxyacyl-CoA dehydrogenase / enoyl-CoA hydratase / 3-hydroxybutyryl-CoA epimerase: HB776_26505, HB776_27915; 3-hydroxyacyl-CoA dehydrogenase: HB776_30700.
- Catechol <=> 2-Hydroxymuconate semialdehyde. Catechol + Oxygen <=> 2-Hydroxymuconate semialdehyde (R00816, EC 1.13.11.2). Catalysed by catechol 2,3-dioxygenase: HB776_22600, HB776_30505.
- 2-Hydroxymuconate <=> gamma-Oxalocrotonate (R03966, EC 5.3.2.6). Catalysed by 4-oxalocrotonate tautomerase: HB776_02625, HB776_22310, HB776_29885.
- 2-Hydroxy-2,4-pentadienoate <=> 4-Hydroxy-2-oxopentanoate. 2-Hydroxy-2,4-pentadienoate + H2O <=> 4-Hydroxy-2-oxopentanoate (R02601, EC 4.2.1.80). Catalysed by 2-keto-4-pentenoate hydratase: HB776_04935.
- 4-Methylcatechol <=> 2-Hydroxy-5-methyl-cis,cis-muconic semialdehyde. 4-Methylcatechol + Oxygen <=> 2-Hydroxy-5-methyl-cis,cis-muconic semialdehyde (R05295, EC 1.13.11.2). Catalysed by catechol 2,3-dioxygenase: HB776_22600, HB776_30505.
- 2-Hydroxy-5-methyl-cis,cis-muconate <=> 2-Oxo-5-methyl-cis-muconate (R05389, EC 5.3.2.6). Catalysed by 4-oxalocrotonate tautomerase: HB776_02625, HB776_22310, HB776_29885.
- Oxaloacetate + Acetyl-CoA <=> Citrate. Citrate + CoA <=> Acetyl-CoA + H2O + Oxaloacetate (R00351, EC 2.3.3.1). Catalysed by citrate synthase: gltA (HB776_06605).
- Isocitrate <=> Oxalosuccinate. Isocitrate + NADP+ <=> Oxalosuccinate + NADPH + H+ (R01899, EC 1.1.1.42). Catalysed by isocitrate dehydrogenase: HB776_13665.
- Oxalosuccinate <=> 2-Oxoglutarate. Oxalosuccinate <=> 2-Oxoglutarate + CO2 (R00268, EC 1.1.1.42). Catalysed by isocitrate dehydrogenase: HB776_13665.
- 2-Oxoglutarate <=> L-Glutamate. L-Glutamate + NADP+ + H2O <=> 2-Oxoglutarate + Ammonia + NADPH + H+ (R00248, EC 1.4.1.13). Catalysed by glutamate synthase (NADPH) large chain: gltB (HB776_20185); glutamate synthase (NADPH) small chain: HB776_20190.
- 5-Aminopentanoate <=> 5-Oxopentanoate. 5-Aminopentanoate + 2-Oxoglutarate <=> 5-Oxopentanoate + L-Glutamate (R02274, EC 2.6.1.48). Catalysed by 4-aminobutyrate aminotransferase / (S)-3-amino-2-methylpropionate transaminase / 5-aminovalerate transaminase: gabT (HB776_28905).
- 5-Oxopentanoate <=> Glutarate. 5-Oxopentanoate + NAD+ + H2O <=> Glutarate + NADH + H+ (R02401, EC 1.2.1.20). Catalysed by succinate-semialdehyde dehydrogenase / glutarate-semialdehyde dehydrogenase: HB776_23355.
- Glutaryl-CoA <=> Crotonoyl-CoA. Glutaryl-CoA + Electron-transferring flavoprotein <=> Crotonoyl-CoA + Reduced electron-transferring flavoprotein + CO2 (R02488, EC 1.3.8.6). Catalysed by glutaryl-CoA dehydrogenase: HB776_28995.
- D-Lysine <=> 6-Amino-2-oxohexanoate (R13034). Catalysed by D-lysine oxidase: HB776_14095.
- trans-Cinnamate <=> cis-3-(3-Carboxyethenyl)-3,5-cyclohexadiene-1,2-diol. trans-Cinnamate + Oxygen + NADH + H+ <=> cis-3-(3-Carboxyethenyl)-3,5-cyclohexadiene-1,2-diol + NAD+ (R06783, EC 1.14.12.19). Catalysed by 3-phenylpropionate/trans-cinnamate dioxygenase ferredoxin reductase component: HB776_15470; 3-phenylpropionate/trans-cinnamate dioxygenase ferredoxin component: HB776_21795.
- trans-3-Hydroxycinnamate <=> trans-2,3-Dihydroxycinnamate. trans-3-Hydroxycinnamate + Oxygen + NADH + H+ <=> trans-2,3-Dihydroxycinnamate + H2O + NAD+ (R06787, EC 1.14.13.127). Catalysed by 3-(3-hydroxy-phenyl)propionate hydroxylase: HB776_19350, HB776_26050.
- Acetate <=> Acetyl phosphate. ATP + Acetate <=> ADP + Acetyl phosphate (R00315, EC 2.7.2.1). Catalysed by acetate kinase: HB776_18700.
